Biosynthesis of secondary metabolites - Aeromonas dhakensis (part 2 of 3)
KEGG pathway adh01110
Organism: Aeromonas dhakensis (Prokaryotes > Bacteria > other Gammaproteobacteria > Aeromonas)
Genes are placed on KEGG's reference pathway by orthology. The organism may not use every step.

[Phenylalanine biosynthesis, chorismate => phenylpyruvate => phenylalanine (module M00024, complete in this genome)]
3. Phenylpyruvate <=> L-Phenylalanine. L-Phenylalanine + 2-Oxoglutarate <=> Phenylpyruvate + L-Glutamate (R00694, EC 2.6.1.1, 2.6.1.57, 2.6.1.9). Catalysed by aspartate aminotransferase: CK627_11890; histidinol-phosphate aminotransferase: CK627_14755; aromatic-amino-acid transaminase: CK627_06935.

[Cysteine biosynthesis, serine => cysteine (module M00021, complete in this genome)]
1. L-Serine <=> O-Acetyl-L-serine. L-Serine + Acetyl-CoA <=> O-Acetyl-L-serine + CoA (R00586, EC 2.3.1.30). Catalysed by serine O-acetyltransferase: CK627_04720.
2. O-Acetyl-L-serine + Hydrogen sulfide <=> L-Cysteine. O-Acetyl-L-serine + Hydrogen sulfide <=> L-Cysteine + Acetate (R00897, EC 2.5.1.47). Catalysed by cysteine synthase: cysK (CK627_10590).

[C5 isoprenoid biosynthesis, non-mevalonate pathway (module M00096, partly present)]
1. D-Glyceraldehyde 3-phosphate + Pyruvate <=> 1-Deoxy-D-xylulose 5-phosphate. Pyruvate + D-Glyceraldehyde 3-phosphate <=> 1-Deoxy-D-xylulose 5-phosphate + CO2 (R05636, EC 2.2.1.7). Catalysed by 1-deoxy-D-xylulose-5-phosphate synthase: CK627_09145.
2. 1-Deoxy-D-xylulose 5-phosphate <=> 2-C-Methyl-D-erythritol 4-phosphate. 2-C-Methyl-D-erythritol 4-phosphate + NADP+ <=> 1-Deoxy-D-xylulose 5-phosphate + NADPH + H+ (R05688, EC 1.1.1.267). Catalysed by 1-deoxy-D-xylulose-5-phosphate reductoisomerase: CK627_20240.
3. 2-C-Methyl-D-erythritol 4-phosphate <=> 4-(Cytidine 5'-diphospho)-2-C-methyl-D-erythritol. 2-C-Methyl-D-erythritol 4-phosphate + CTP <=> 4-(Cytidine 5'-diphospho)-2-C-methyl-D-erythritol + Diphosphate (R05633, EC 2.7.7.60). Catalysed by 2-C-methyl-D-erythritol 4-phosphate cytidylyltransferase: CK627_08050.
4. 4-(Cytidine 5'-diphospho)-2-C-methyl-D-erythritol <=> 2-Phospho-4-(cytidine 5'-diphospho)-2-C-methyl-D-erythritol. 4-(Cytidine 5'-diphospho)-2-C-methyl-D-erythritol + ATP <=> 2-Phospho-4-(cytidine 5'-diphospho)-2-C-methyl-D-erythritol + ADP (R05634, EC 2.7.1.148). Catalysed by 4-diphosphocytidyl-2-C-methyl-D-erythritol kinase: CK627_10005.
5. 2-Phospho-4-(cytidine 5'-diphospho)-2-C-methyl-D-erythritol <=> 2-C-Methyl-D-erythritol 2,4-cyclodiphosphate. 2-Phospho-4-(cytidine 5'-diphospho)-2-C-methyl-D-erythritol <=> 2-C-Methyl-D-erythritol 2,4-cyclodiphosphate + CMP (R05637, EC 4.6.1.12). Catalysed by 2-C-methyl-D-erythritol 2,4-cyclodiphosphate synthase: CK627_08055.
6. 2-C-Methyl-D-erythritol 2,4-cyclodiphosphate <=> 1-Hydroxy-2-methyl-2-butenyl 4-diphosphate. 2-C-Methyl-D-erythritol 2,4-cyclodiphosphate + 2 Reduced ferredoxin <=> 1-Hydroxy-2-methyl-2-butenyl 4-diphosphate + H2O + 2 Oxidized ferredoxin (R08689, EC 1.17.7.1). Catalysed by (E)-4-hydroxy-3-methylbut-2-enyl-diphosphate synthase: CK627_17225. Alternatively: 1-Hydroxy-2-methyl-2-butenyl 4-diphosphate + H2O + Oxidized flavodoxin <=> 2-C-Methyl-D-erythritol 2,4-cyclodiphosphate + Reduced flavodoxin (R10859, EC 1.17.7.3). Catalysed by (E)-4-hydroxy-3-methylbut-2-enyl-diphosphate synthase: CK627_17225.
7. 1-Hydroxy-2-methyl-2-butenyl 4-diphosphate <=> Isopentenyl diphosphate. 1-Hydroxy-2-methyl-2-butenyl 4-diphosphate + 2 Reduced ferredoxin + 2 H+ <=> Isopentenyl diphosphate + 2 Oxidized ferredoxin + H2O (R05884, EC 1.17.7.4). Catalysed by 4-hydroxy-3-methylbut-2-en-1-yl diphosphate reductase: CK627_07240.
8. Isopentenyl diphosphate <=> Dimethylallyl diphosphate. Reaction R01123. No gene is listed for this step.

[Lysine biosynthesis, DAP aminotransferase pathway, aspartate => lysine (module M00527, partly present)]
1. L-Aspartate <=> 4-Phospho-L-aspartate. Reaction R00480 (CK627_00785, CK627_13200, CK627_10690, CK627_06750), as in step 1 of module M00018.
2. 4-Phospho-L-aspartate <=> L-Aspartate 4-semialdehyde. Reaction R02291 (CK627_12425, asd), as in step 2 of module M00018.
3. L-Aspartate 4-semialdehyde <=> (2S,4S)-4-Hydroxy-2,3,4,5-tetrahydrodipicolinate. L-Aspartate 4-semialdehyde + Pyruvate <=> (2S,4S)-4-Hydroxy-2,3,4,5-tetrahydrodipicolinate + H2O (R10147, EC 4.3.3.7). Catalysed by 4-hydroxy-tetrahydrodipicolinate synthase: CK627_01240, CK627_21735.
4. (2S,4S)-4-Hydroxy-2,3,4,5-tetrahydrodipicolinate <=> 2,3,4,5-Tetrahydrodipicolinate. 2,3,4,5-Tetrahydrodipicolinate + NAD+ + H2O <=> (2S,4S)-4-Hydroxy-2,3,4,5-tetrahydrodipicolinate + NADH + H+ (R04198, EC 1.17.1.8). Catalysed by 4-hydroxy-tetrahydrodipicolinate reductase: CK627_12180. Alternatively: 2,3,4,5-Tetrahydrodipicolinate + NADP+ + H2O <=> (2S,4S)-4-Hydroxy-2,3,4,5-tetrahydrodipicolinate + NADPH + H+ (R04199, EC 1.17.1.8). Catalysed by 4-hydroxy-tetrahydrodipicolinate reductase: CK627_12180.
5. 2,3,4,5-Tetrahydrodipicolinate <=> LL-2,6-Diaminoheptanedioate. Reaction R07613. No gene is listed for this step.
6. LL-2,6-Diaminoheptanedioate <=> meso-2,6-Diaminoheptanedioate (R02735, EC 5.1.1.7). Catalysed by diaminopimelate epimerase: CK627_06175.
7. meso-2,6-Diaminoheptanedioate <=> L-Lysine. meso-2,6-Diaminoheptanedioate <=> L-Lysine + CO2 (R00451, EC 4.1.1.20). Catalysed by diaminopimelate decarboxylase: lysA (CK627_06170).

[Pantothenate biosynthesis, valine/L-aspartate => pantothenate (module M00119, partly present)]
1. L-Valine <=> 3-Methyl-2-oxobutanoic acid. Reaction R01214 (CK627_03280), as in step 5 of module M00019.
2. 3-Methyl-2-oxobutanoic acid <=> 2-Dehydropantoate. 5,10-Methylenetetrahydrofolate + 3-Methyl-2-oxobutanoic acid + H2O <=> Tetrahydrofolate + 2-Dehydropantoate (R01226, EC 2.1.2.11). Catalysed by 3-methyl-2-oxobutanoate hydroxymethyltransferase: panB (CK627_22130).
3. 2-Dehydropantoate <=> (R)-Pantoate. (R)-Pantoate + NADP+ <=> 2-Dehydropantoate + NADPH + H+ (R02472, EC 1.1.1.169). Catalysed by 2-dehydropantoate 2-reductase: CK627_20505.
4. New starting compound: L-Aspartate <=> beta-Alanine. L-Aspartate <=> beta-Alanine + CO2 (R00489, EC 4.1.1.15). Catalysed by glutamate decarboxylase: CK627_21915.
5. (R)-Pantoate + beta-Alanine <=> Pantothenate. ATP + (R)-Pantoate + beta-Alanine <=> AMP + Diphosphate + Pantothenate (R02473, EC 6.3.2.1). Catalysed by pantoate--beta-alanine ligase: CK627_22135.

[Ornithine-ammonia cycle (module M00978, partly present)]
1. Ammonia <=> L-Glutamine. ATP + L-Glutamate + Ammonia <=> ADP + Orthophosphate + L-Glutamine (R00253, EC 6.3.1.2). Catalysed by glutamine synthetase: CK627_02955, glnA (CK627_05170).
2. L-Glutamine <=> Carbamoyl phosphate. 2 ATP + L-Glutamine + HCO3- + H2O <=> 2 ADP + Orthophosphate + L-Glutamate + Carbamoyl phosphate (R00575, EC 6.3.5.5). Catalysed by carbamoyl-phosphate synthase large subunit: carB (CK627_12190); carbamoyl-phosphate synthase small subunit: CK627_12185.
3. Carbamoyl phosphate <=> L-Citrulline. Carbamoyl phosphate + L-Ornithine <=> Orthophosphate + L-Citrulline (R01398, EC 2.1.3.3). Catalysed by ornithine carbamoyltransferase: argF (CK627_02710), CK627_06775.
4. L-Citrulline <=> N-(L-Arginino)succinate. ATP + L-Citrulline + L-Aspartate <=> AMP + Diphosphate + N-(L-Arginino)succinate (R01954, EC 6.3.4.5). Catalysed by argininosuccinate synthase: CK627_06780.
5. N-(L-Arginino)succinate <=> L-Arginine. N-(L-Arginino)succinate <=> Fumarate + L-Arginine (R01086, EC 4.3.2.1). Catalysed by argininosuccinate lyase: CK627_06790.
6. L-Arginine <=> CO2 + Ammonia. Reaction R13308. No gene is listed for this step.

[Trehalose biosynthesis, D-glucose-1P => trehalose (module M00565, partly present)]
1. D-Glucose 1-phosphate <=> ADP-glucose. ATP + D-Glucose 1-phosphate <=> Diphosphate + ADP-glucose (R00948, EC 2.7.7.27). Catalysed by glucose-1-phosphate adenylyltransferase: glgC (CK627_01250), glgC (CK627_12120), glgC (CK627_13600).
2. ADP-glucose <=> Amylose. ADP-glucose + Amylose <=> ADP + Amylose (R02421, EC 2.4.1.21). Catalysed by starch synthase: CK627_01255.
3. Amylose <=> Starch (R02110, EC 2.4.1.18). Catalysed by 1,4-alpha-glucan branching enzyme: CK627_00070.
4. Starch <=> Maltodextrin. Starch + n H2O <=> (n+1) Maltodextrin (R11261, EC 3.2.1.68). Catalysed by isoamylase: glgX (CK627_00065), glgX (CK627_15845).
5. Maltodextrin <=> 1-alpha-D-[(1->4)-alpha-D-Glucosyl](n-1)-alpha-D-glucopyranoside. Reaction R01824. No gene is listed for this step.
6. 1-alpha-D-[(1->4)-alpha-D-Glucosyl](n-1)-alpha-D-glucopyranoside <=> alpha,alpha-Trehalose. Reaction R11256. No gene is listed for this step.

[C10-C20 isoprenoid biosynthesis, bacteria (module M00364, partly present)]
1. Dimethylallyl diphosphate + Isopentenyl diphosphate <=> Geranyl diphosphate. Dimethylallyl diphosphate + Isopentenyl diphosphate <=> Diphosphate + Geranyl diphosphate (R01658, EC 2.5.1.1). Catalysed by farnesyl diphosphate synthase: CK627_09150.
2. Geranyl diphosphate + Isopentenyl diphosphate <=> trans,trans-Farnesyl diphosphate. Geranyl diphosphate + Isopentenyl diphosphate <=> Diphosphate + trans,trans-Farnesyl diphosphate (R02003, EC 2.5.1.10). Catalysed by farnesyl diphosphate synthase: CK627_09150.
3. trans,trans-Farnesyl diphosphate + Isopentenyl diphosphate <=> Geranylgeranyl diphosphate. Reaction R02061. No gene is listed for this step.

[Further reactions]
3-Oxo-OPC8-CoA <=> OPC6-CoA. OPC6-CoA + Acetyl-CoA <=> CoA + 3-Oxo-OPC8-CoA (R07891, EC 2.3.1.16). Catalysed by acetyl-CoA acyltransferase: CK627_04440, fadI (CK627_14550).
3-Oxo-OPC6-CoA <=> OPC4-CoA. OPC4-CoA + Acetyl-CoA <=> CoA + 3-Oxo-OPC6-CoA (R07895, EC 2.3.1.16). Catalysed by acetyl-CoA acyltransferase: CK627_04440, fadI.
3-Oxo-OPC4-CoA <=> (+)-7-Isojasmonic acid CoA. (+)-7-Isojasmonic acid CoA + Acetyl-CoA <=> CoA + 3-Oxo-OPC4-CoA (R07899, EC 2.3.1.16). Catalysed by acetyl-CoA acyltransferase: CK627_04440, fadI.
Acetyl-CoA <=> Acetoacetyl-CoA. 2 Acetyl-CoA <=> CoA + Acetoacetyl-CoA (R00238, EC 2.3.1.16, 2.3.1.9). Catalysed by acetyl-CoA C-acetyltransferase: CK627_14490; acetyl-CoA acyltransferase: CK627_04440, fadI.
trans-Anhydromevalonate 5-phosphate <=> Isopentenyl phosphate. trans-Anhydromevalonate 5-phosphate <=> Isopentenyl phosphate + CO2 (R12895, EC 4.1.1.126). Catalysed by flavin prenyltransferase: CK627_22185.
2-Phosphoglycolate <=> Glycolate. 2-Phosphoglycolate + H2O <=> Glycolate + Orthophosphate (R01334, EC 3.1.3.18). Catalysed by phosphoglycolate phosphatase: CK627_09810, CK627_14970.
Glyoxylate + L-Glutamate <=> 2-Oxoglutarate + Glycine. Glycine + 2-Oxoglutarate <=> Glyoxylate + L-Glutamate (R00372, EC 2.6.1.-). Catalysed by 2-aminoadipate transaminase: CK627_08350.
Glycine <=> L-Serine. 5,10-Methylenetetrahydrofolate + Glycine + H2O <=> Tetrahydrofolate + L-Serine (R00945, EC 2.1.2.1). Catalysed by glycine hydroxymethyltransferase: glyA (CK627_09070).
Hydroxypyruvate <=> D-Glycerate. D-Glycerate + NAD+ <=> Hydroxypyruvate + NADH + H+ (R01388, EC 1.1.1.29). Catalysed by glycerate dehydrogenase: CK627_09575.
Glycine <=> Ammonia. Glycine + Tetrahydrofolate + NAD+ <=> 5,10-Methylenetetrahydrofolate + Ammonia + CO2 + NADH + H+ (R01221, EC 1.4.1.27). Catalysed by glycine cleavage system P protein (glycine dehydrogenase): CK627_17400; dihydrolipoyl dehydrogenase: lpdA (CK627_01540); glycine cleavage system T protein (aminomethyltransferase): gcvT (CK627_17410); glycine cleavage system H protein: gcvH (CK627_17405).
D-Fructose 6-phosphate <=> D-Mannose 6-phosphate. D-Mannose 6-phosphate <=> D-Fructose 6-phosphate (R00772, EC 5.3.1.8). Catalysed by mannose-6-phosphate isomerase: manA (CK627_18980); mannose-1-phosphate guanylyltransferase / mannose-6-phosphate isomerase: CK627_11290.
D-Mannose 6-phosphate <=> D-Mannose 1-phosphate (R01818, EC 5.4.2.8). Catalysed by phosphomannomutase: CK627_11295.
D-Mannose 1-phosphate <=> GDP-mannose. GTP + D-Mannose 1-phosphate <=> Diphosphate + GDP-mannose (R00885, EC 2.7.7.13). Catalysed by mannose-1-phosphate guanylyltransferase / mannose-6-phosphate isomerase: CK627_11290.
Anthraniloyl-CoA <=> 2-Methylquinolin-4-ol. Anthraniloyl-CoA + 2 Malonyl-CoA <=> 2-Methylquinolin-4-ol + 3 CO2 + 3 CoA (R12049, EC 2.3.1.-). Catalysed by acyl carrier protein: CK627_08740, CK627_08745, CK627_15025.
Indoleglycerol phosphate <=> Indole. Indoleglycerol phosphate <=> Indole + D-Glyceraldehyde 3-phosphate (R02340, EC 4.2.1.20). Catalysed by tryptophan synthase alpha chain: CK627_11180; tryptophan synthase beta chain: trpB.
L-Methionine <=> S-Adenosyl-L-methionine. Orthophosphate + Diphosphate + S-Adenosyl-L-methionine <=> ATP + L-Methionine + H2O (R00177, EC 2.5.1.6). Catalysed by S-adenosylmethionine synthetase: CK627_10140.
Prephenate <=> L-Arogenate. Oxaloacetate + L-Arogenate <=> L-Aspartate + Prephenate (R01731, EC 2.6.1.57). Catalysed by aromatic-amino-acid transaminase: CK627_06935.
L-Arogenate <=> L-Phenylalanine. L-Arogenate <=> L-Phenylalanine + H2O + CO2 (R00691, EC 4.2.1.51). Catalysed by chorismate mutase / prephenate dehydratase: CK627_20695.
L-Lysine <=> Cadaverine. L-Lysine <=> Cadaverine + CO2 (R00462, EC 4.1.1.18). Catalysed by lysine decarboxylase: CK627_20175.
Cadaverine => N-Hydroxycadaverine. Cadaverine + FADH2 + Oxygen <=> N-Hydroxycadaverine + FAD + H2O (R13598, EC 1.14.13.-). Catalysed by putrescine/cadaverine/1,3-diaminopropane N-hydroxylase: basC (CK627_03410).
L-Glutamate + L-Cysteine => gamma-L-Glutamyl-L-cysteine. ATP + L-Glutamate + L-Cysteine <=> ADP + Orthophosphate + gamma-L-Glutamyl-L-cysteine (R00894, EC 6.3.2.2). Catalysed by glutamate---cysteine ligase: CK627_07480.
trans,trans-Farnesyl diphosphate <=> di-trans,poly-cis-Undecaprenyl diphosphate. trans,trans-Farnesyl diphosphate + 8 Isopentenyl diphosphate <=> di-trans,poly-cis-Undecaprenyl diphosphate + 8 Diphosphate (R06447, EC 2.5.1.31). Catalysed by undecaprenyl diphosphate synthase: uppS (CK627_20250).
trans,trans-Farnesyl diphosphate <=> all-trans-Octaprenyl diphosphate. trans,trans-Farnesyl diphosphate + 5 Isopentenyl diphosphate <=> all-trans-Octaprenyl diphosphate + 5 Diphosphate (R09248, EC 2.5.1.90). Catalysed by octaprenyl-diphosphate synthase: CK627_21570.
Acyl-carrier protein + Malonyl-CoA <=> Malonyl-[acyl-carrier protein]. Malonyl-CoA + Acyl-carrier protein <=> CoA + Malonyl-[acyl-carrier protein] (R01626, EC 2.3.1.39). Catalysed by [acyl-carrier-protein] S-malonyltransferase: fabD (CK627_15015).
Acetyl-CoA <=> Malonyl-CoA. ATP + Acetyl-CoA + HCO3- <=> ADP + Orthophosphate + Malonyl-CoA (R00742, EC 6.4.1.2). Catalysed by acetyl-CoA carboxylase, biotin carboxylase subunit: accC (CK627_08985); acetyl-CoA carboxylase carboxyl transferase subunit alpha: CK627_20190; acetyl-CoA carboxylase carboxyl transferase subunit beta: CK627_12440; acetyl-CoA carboxylase biotin carboxyl carrier protein: accB (CK627_08990).
Acetate <=> Acetyl-CoA. ATP + Acetate + CoA <=> AMP + Diphosphate + Acetyl-CoA (R00235, EC 6.2.1.1). Catalysed by acetyl-CoA synthetase: acs (CK627_09000).
Propanoyl-CoA + Acetyl-CoA <=> 2-Methylacetoacetyl-CoA. Propanoyl-CoA + Acetyl-CoA <=> CoA + 2-Methylacetoacetyl-CoA (R00927, EC 2.3.1.16). Catalysed by acetyl-CoA acyltransferase: CK627_04440, fadI.
cis-beta-D-Glucosyl-2-hydroxycinnamate <=> cis-2-Hydroxycinnamate. cis-beta-D-Glucosyl-2-hydroxycinnamate + H2O <=> cis-2-Hydroxycinnamate + D-Glucose (R04998, EC 3.2.1.21). Catalysed by beta-glucosidase: CK627_12380.
Acetaldehyde <=> Acetate. Acetaldehyde + NADP+ + H2O <=> Acetate + NADPH + H+ (R00711, EC 1.2.1.-). Catalysed by aldehyde dehydrogenase: CK627_19930.
Malonyl-CoA <=> Dodecanoyl-[acyl-carrier protein]. Malonyl-CoA + Acetyl-CoA <=> Dodecanoyl-[acyl-carrier protein] (R11671). Catalysed by 3-oxoacyl-[acyl-carrier protein] reductase: CK627_03130, CK627_08805, fabG (CK627_14065), fabG (CK627_15020); [acyl-carrier-protein] S-malonyltransferase: fabD.
L-Aspartate <=> Oxaloacetate. L-Aspartate + 2-Oxoglutarate <=> Oxaloacetate + L-Glutamate (R00355, EC 2.6.1.1). Catalysed by aspartate aminotransferase: CK627_11890.
Oxaloacetate <=> Phosphoenolpyruvate. ATP + Oxaloacetate <=> ADP + Phosphoenolpyruvate + CO2 (R00341, EC 4.1.1.49). Catalysed by phosphoenolpyruvate carboxykinase (ATP): pckA (CK627_06615).
Phosphoenolpyruvate + Glycerone <=> Pyruvate + Glycerone phosphate (R01012, EC 2.7.1.121). Catalysed by phosphoenolpyruvate---glycerone phosphotransferase subunit DhaK: CK627_02290.
Pyruvate <=> Phosphoenolpyruvate. ATP + Pyruvate + H2O <=> AMP + Phosphoenolpyruvate + Orthophosphate (R00199, EC 2.7.9.2). Catalysed by pyruvate, water dikinase: CK627_12370.
Pyruvate <=> Phosphoenolpyruvate. ATP + Pyruvate <=> ADP + Phosphoenolpyruvate (R00200, EC 2.7.1.40). Catalysed by pyruvate kinase: CK627_10520, pyk (CK627_19455).
Pyruvate <=> Acetyl-CoA. Pyruvate + CoA + NAD+ <=> Acetyl-CoA + CO2 + NADH + H+ (R00209, EC 1.2.1.104). Catalysed by pyruvate dehydrogenase E1 component: aceE (CK627_01550); dihydrolipoyl dehydrogenase: lpdA; pyruvate dehydrogenase E2 component (dihydrolipoyllysine-residue acetyltransferase): aceF (CK627_01545).
Pyruvate <=> Acetyl-CoA. 2 Reduced ferredoxin + Acetyl-CoA + CO2 + 2 H+ <=> 2 Oxidized ferredoxin + Pyruvate + CoA (R01196, EC 1.2.7.1). Catalysed by pyruvate-ferredoxin/flavodoxin oxidoreductase: nifJ (CK627_09860), nifJ (CK627_18610).
4-Coumarate <=> 4-Hydroxystyrene. 4-Coumarate <=> 4-Hydroxystyrene + CO2 (R02952, EC 4.1.1.102). Catalysed by flavin prenyltransferase: CK627_22185.
Sinapyl alcohol <=> Syringyl lignin (R03919, EC 1.11.1.21). Catalysed by catalase-peroxidase: katG (CK627_14840).
L-Tyrosine <=> 3-(4-Hydroxyphenyl)pyruvate. L-Tyrosine + 2-Oxoglutarate <=> 3-(4-Hydroxyphenyl)pyruvate + L-Glutamate (R00734, EC 2.6.1.1, 2.6.1.57, 2.6.1.9). Catalysed by aspartate aminotransferase: CK627_11890; histidinol-phosphate aminotransferase: CK627_14755; aromatic-amino-acid transaminase: CK627_06935.
Coniferyl alcohol <=> Guaiacyl lignin (R02596, EC 1.11.1.21). Catalysed by catalase-peroxidase: katG.
4-Coumaryl alcohol <=> p-Hydroxyphenyl lignin (R04007, EC 1.11.1.21). Catalysed by catalase-peroxidase: katG.
Dimethylallyl diphosphate <=> tRNA containing 6-isopentenyladenosine. Dimethylallyl diphosphate + tRNA adenine <=> Diphosphate + tRNA containing 6-isopentenyladenosine (R01122, EC 2.5.1.75). Catalysed by tRNA dimethylallyltransferase: CK627_21600.
Dimethylallyl diphosphate <=> 1-Hydroxy-2-methyl-2-butenyl 4-diphosphate. Dimethylallyl diphosphate + 2 Oxidized ferredoxin + H2O <=> 1-Hydroxy-2-methyl-2-butenyl 4-diphosphate + 2 Reduced ferredoxin + 2 H+ (R08210, EC 1.17.7.4). Catalysed by 4-hydroxy-3-methylbut-2-en-1-yl diphosphate reductase: CK627_07240.
Isochorismate <=> (2S,3S)-2,3-Dihydro-2,3-dihydroxybenzoate. Isochorismate + H2O <=> (2S,3S)-2,3-Dihydro-2,3-dihydroxybenzoate + Pyruvate (R03037, EC 3.3.2.1). Catalysed by bifunctional isochorismate lyase / aryl carrier protein: CK627_13625.
(2S,3S)-2,3-Dihydro-2,3-dihydroxybenzoate <=> 2,3-Dihydroxybenzoate. (2S,3S)-2,3-Dihydro-2,3-dihydroxybenzoate + NAD+ <=> 2,3-Dihydroxybenzoate + NADH + H+ (R01505, EC 1.3.1.28). Catalysed by 2,3-dihydro-2,3-dihydroxybenzoate dehydrogenase: CK627_13635.
2,3-Dihydroxybenzoate <=> Enterochelin. 6 ATP + 3 2,3-Dihydroxybenzoate + 3 L-Serine <=> Enterochelin + 6 AMP + 6 Diphosphate (R07644, EC 6.3.2.14). Catalysed by bifunctional isochorismate lyase / aryl carrier protein: CK627_13625; enterobactin synthetase component D / holo-[acyl-carrier protein] synthase: CK627_13655; 2,3-dihydroxybenzoate---[aryl-carrier protein] ligase: entE (CK627_13620).
(S)-2-Acetolactate <=> (R)-Acetoin. (S)-2-Acetolactate <=> (R)-Acetoin + CO2 (R02948, EC 4.1.1.5). Catalysed by acetolactate decarboxylase: budA (CK627_20520).
Diacetyl <=> (S)-Acetoin. Diacetyl + NADH + H+ <=> (S)-Acetoin + NAD+ (R09078, EC 1.1.1.304). Catalysed by meso-butanediol dehydrogenase / (S,S)-butanediol dehydrogenase / diacetyl reductase: CK627_02255.
L-Valine <=> 3-Methyl-2-oxobutanoic acid. L-Valine + Pyruvate <=> 3-Methyl-2-oxobutanoic acid + L-Alanine (R01215, EC 2.6.1.66). Catalysed by valine--pyruvate aminotransferase: CK627_03865; alanine-synthesizing transaminase: CK627_12930.
L-Histidine <=> Histamine. L-Histidine <=> Histamine + CO2 (R01167, EC 4.1.1.22). Catalysed by histidine decarboxylase: CK627_03395.
2-Oxoglutarate <=> Succinyl-CoA. 2-Oxoglutarate + CoA + NAD+ <=> Succinyl-CoA + CO2 + NADH + H+ (R08549, EC 1.2.1.105). Catalysed by 2-oxoglutarate dehydrogenase E1 component: sucA (CK627_16410); dihydrolipoyl dehydrogenase: lpdA; 2-oxoglutarate dehydrogenase E2 component (dihydrolipoamide succinyltransferase): CK627_16405.
L-Glutamate <=> 2-Oxoglutarate. 2 L-Glutamate + NADP+ <=> L-Glutamine + 2-Oxoglutarate + NADPH + H+ (R00114, EC 1.4.1.13). Catalysed by glutamate synthase (NADPH) large chain: CK627_12305; glutamate synthase (NADPH) small chain: CK627_12300.
L-Glutamate <=> L-Glutamyl 5-phosphate. ATP + L-Glutamate <=> ADP + L-Glutamyl 5-phosphate (R00239, EC 2.7.2.11). Catalysed by glutamate 5-kinase: CK627_08655.
L-Glutamate <=> N-Acetyl-L-glutamate. Acetyl-CoA + L-Glutamate <=> CoA + N-Acetyl-L-glutamate (R00259, EC 2.3.1.1). Catalysed by amino-acid N-acetyltransferase: CK627_13205.
N-Acetyl-L-glutamate <=> N-Acetyl-L-glutamate 5-phosphate. ATP + N-Acetyl-L-glutamate <=> ADP + N-Acetyl-L-glutamate 5-phosphate (R02649, EC 2.7.2.8). Catalysed by acetylglutamate kinase: argB (CK627_06770).
Uroporphyrinogen I <=> Coproporphyrinogen I. Uroporphyrinogen I <=> Coproporphyrinogen I + 4 CO2 (R04972, EC 4.1.1.37). Catalysed by uroporphyrinogen decarboxylase: CK627_07800.
Heme <=> Heme O. Heme + H2O + trans,trans-Farnesyl diphosphate <=> Heme O + Diphosphate (R07411, EC 2.5.1.141). Catalysed by heme o synthase: CK627_11085.
Heme <=> Biliverdin-IX-delta. Heme + 3 Reduced acceptor + 3 Oxygen <=> Biliverdin-IX-delta + CO + Fe2+ + 3 Acceptor + 3 H2O (R11816, EC 1.14.99.58). Catalysed by heme oxygenase (biliverdin-IX-beta and delta-forming): hutZ (CK627_21395).
3-Phospho-D-glycerate <=> 3-Phospho-D-glyceroyl phosphate. ATP + 3-Phospho-D-glycerate <=> ADP + 3-Phospho-D-glyceroyl phosphate (R01512, EC 2.7.2.3). Catalysed by phosphoglycerate kinase: pgk (CK627_07815).
3-Phospho-D-glycerate <=> 3-Phosphonooxypyruvate. 3-Phospho-D-glycerate + NAD+ <=> 3-Phosphonooxypyruvate + NADH + H+ (R01513, EC 1.1.1.95). Catalysed by D-3-phosphoglycerate dehydrogenase / 2-oxoglutarate reductase: CK627_08950, CK627_12160.
L-Serine <=> Pyruvate. L-Serine <=> Pyruvate + Ammonia (R00220, EC 4.3.1.17, 4.3.1.19). Catalysed by L-serine dehydratase: CK627_14460, CK627_14470; threonine dehydratase: ilvA (CK627_03270).
L-Serine <=> O-Phospho-L-serine. O-Phospho-L-serine + H2O <=> L-Serine + Orthophosphate (R00582, EC 3.1.3.3). Catalysed by phosphoserine phosphatase: serB (CK627_00410).
O-Phospho-L-serine <=> 3-Phosphonooxypyruvate. O-Phospho-L-serine + 2-Oxoglutarate <=> 3-Phosphonooxypyruvate + L-Glutamate (R04173, EC 2.6.1.52). Catalysed by phosphoserine aminotransferase: CK627_13715.
L-Cystathionine <=> L-Homocysteine. L-Cystathionine + H2O <=> L-Homocysteine + Ammonia + Pyruvate (R01286, EC 4.4.1.13). Catalysed by cysteine-S-conjugate beta-lyase: CK627_10210, CK627_19005.
L-Homocysteine <=> L-Methionine. 5-Methyltetrahydrofolate + L-Homocysteine <=> Tetrahydrofolate + L-Methionine (R00946, EC 2.1.1.13). Catalysed by 5-methyltetrahydrofolate--homocysteine methyltransferase: CK627_05955.
2-(2'-Methylthio)ethylmalic acid <=> 3-(2'-Methylthio)ethylmalic acid (R08620, EC 4.2.1.170). Catalysed by 3-isopropylmalate/(R)-2-methylmalate dehydratase large subunit: leuC.
2-Oxo-5-methylthiopentanoic acid <=> Homomethionine. 2-Oxo-5-methylthiopentanoic acid + L-Amino acid <=> Homomethionine + 2-Oxo acid (R08622, EC 2.6.1.-). Catalysed by branched-chain amino acid aminotransferase: CK627_03280.
L-Homocysteine <=> L-Methionine. 5-Methyltetrahydropteroyltri-L-glutamate + L-Homocysteine <=> Tetrahydropteroyltri-L-glutamate + L-Methionine (R04405, EC 2.1.1.14). Catalysed by 5-methyltetrahydropteroyltriglutamate--homocysteine methyltransferase: CK627_16270.
D-Glycerate <=> 2-Phospho-D-glycerate. D-Glycerate + ATP <=> 2-Phospho-D-glycerate + ADP (R08572, EC 2.7.1.165). Catalysed by glycerate 2-kinase: CK627_07020.
2-Phospho-D-glycerate <=> Phosphoenolpyruvate. 2-Phospho-D-glycerate <=> Phosphoenolpyruvate + H2O (R00658, EC 4.2.1.11). Catalysed by enolase 1/2/3: CK627_08040.
2-Phospho-D-glycerate <=> 3-Phospho-D-glycerate (R01518, EC 5.4.2.12). Catalysed by 2,3-bisphosphoglycerate-independent phosphoglycerate mutase: CK627_05255.
Ammonia <=> Carbamoyl phosphate. ATP + Ammonia + HCO3- <=> ADP + Carbamoyl phosphate + H2O (R00150, EC 2.7.2.2). Catalysed by carbamate kinase: arcC (CK627_02715), arcC (CK627_14605).
Ammonia <=> L-Glutamine. L-Glutamine + H2O <=> L-Glutamate + Ammonia (R00256, EC 3.5.1.2, 6.3.5.5). Catalysed by glutaminase: CK627_08370; carbamoyl-phosphate synthase large subunit: carB; carbamoyl-phosphate synthase small subunit: CK627_12185.
L-Proline <=> (S)-1-Pyrroline-5-carboxylate. L-Proline + NAD+ <=> (S)-1-Pyrroline-5-carboxylate + NADH + H+ (R01248, EC 1.5.1.2). Catalysed by pyrroline-5-carboxylate reductase: CK627_00305.
L-Proline <=> (S)-1-Pyrroline-5-carboxylate. L-Proline + NADP+ <=> (S)-1-Pyrroline-5-carboxylate + NADPH + H+ (R01251, EC 1.5.1.2). Catalysed by pyrroline-5-carboxylate reductase: CK627_00305.
L-Proline <=> (S)-1-Pyrroline-5-carboxylate. L-Proline + Quinone <=> (S)-1-Pyrroline-5-carboxylate + Hydroquinone (R01253, EC 1.5.5.2). Catalysed by RHH-type transcriptional regulator, proline utilization regulon repressor / proline dehydrogenase / delta 1-pyrroline-5-carboxylate dehydrogenase: CK627_07790.
ATP + Glycerol <=> ADP + sn-Glycerol 3-phosphate (R00847, EC 2.7.1.30). Catalysed by glycerol kinase: glpK (CK627_17775).
Links Glycerol and Glycerone. Glycerol + NAD+ <=> Glycerone + NADH + H+ (R01034, EC 1.1.1.6). Catalysed by glycerol dehydrogenase: gldA (CK627_02275), CK627_15940.
Links Triacylglycerol and 1,2-Diacyl-sn-glycerol. Triacylglycerol + H2O <=> 1,2-Diacyl-sn-glycerol + Fatty acid (R02250, EC 3.1.1.3). Catalysed by triacylglycerol lipase: CK627_06360.
CDP-diacylglycerol <=> Phosphatidylserine. CDP-diacylglycerol + L-Serine <=> CMP + Phosphatidylserine (R01800, EC 2.7.8.8). Catalysed by CDP-diacylglycerol---serine O-phosphatidyltransferase: pssA (CK627_05215).
Phosphatidylserine <=> Phosphatidylethanolamine. Phosphatidylserine <=> Phosphatidylethanolamine + CO2 (R02055, EC 4.1.1.65). Catalysed by phosphatidylserine decarboxylase: CK627_02675, psd (CK627_08450).
Phosphatidate <=> CDP-diacylglycerol. CTP + Phosphatidate <=> Diphosphate + CDP-diacylglycerol (R01799, EC 2.7.7.41). Catalysed by phosphatidate cytidylyltransferase: CK627_20245.
Phosphatidate <=> 1-Acyl-sn-glycerol 3-phosphate. Phosphatidate + CoA <=> 1-Acyl-sn-glycerol 3-phosphate + Acyl-CoA (R02241, EC 2.3.1.51). Catalysed by 1-acyl-sn-glycerol-3-phosphate acyltransferase: CK627_00920.
1,2-Diacyl-sn-glycerol <=> Phosphatidate. ATP + 1,2-Diacyl-sn-glycerol <=> ADP + Phosphatidate (R02240, EC 2.7.1.107). Catalysed by diacylglycerol kinase (ATP): CK627_12155.
Links Triacylglycerol and 1,2-Diacyl-sn-glycerol. Triacylglycerol + CoA <=> 1,2-Diacyl-sn-glycerol + Acyl-CoA (R02251, EC 2.3.1.20). Catalysed by wax synthase / diacylglycerol O-acyltransferase: CK627_15115.
